AGORA2 Escherichia coli DEC15A: Fatty acid oxidation
Organism: Escherichia coli DEC15A
21 reactions and 19 genes.

1. acetyl-CoA C-acyltransferase (butanoyl-CoA) (r), EC 2.3.1.16
   Acetyl-CoA + Butanoyl-CoA <=> 3-Oxohexanoyl-CoA + CoA  (cytosol)
   Genes: (BC78_RS03995 or BC78_RS10525 or WP_000438788.1 or WP_000531953.1) or (WP_000656029.1 or BC78_RS08165 or BC78_RS10525 or BC78_RS03995)

2. acetyl-CoA C-acyltransferase (hexanoyl-CoA) (r), EC 2.3.1.16
   Acetyl-CoA + Hexanoyl-CoA (n-C6:0CoA) <=> 3-Oxooctanoyl-CoA + CoA  (cytosol)
   Genes: WP_000531953.1 or WP_000438788.1 or BC78_RS03995 or BC78_RS10525

3. acetyl-CoA C-acyltransferase (octanoyl-CoA) (r), EC 2.3.1.16
   Acetyl-CoA + Octanoyl-CoA (n-C8:0CoA) <=> 3-Oxodecanoyl-CoA + CoA  (cytosol)
   Genes: BC78_RS03995 or BC78_RS10525 or WP_000438788.1 or WP_000531953.1

4. acetyl-CoA C-acyltransferase (decanoyl-CoA) (r), EC 2.3.1.16
   Acetyl-CoA + Decanoyl-CoA (n-C10:0CoA) <=> 3-Oxododecanoyl-CoA + CoA  (cytosol)
   Genes: WP_000438788.1 or WP_000531953.1 or BC78_RS03995 or BC78_RS10525

5. acetyl-CoA C-acyltransferase (dodecanoyl-CoA) (r), EC 2.3.1.16
   Acetyl-CoA + Dodecanoyl-CoA (n-C12:0CoA) <=> 3-Oxotetradecanoyl-CoA + CoA  (cytosol)
   Genes: WP_000531953.1 or WP_000438788.1 or BC78_RS03995 or BC78_RS10525

6. acetyl-CoA C-acyltransferase (tetradecanoyl-CoA) (r), EC 2.3.1.16
   Acetyl-CoA + Tetradecanoyl-CoA (n-C14:0CoA) <=> 3-oxopalmitoyl-CoA(4-) + CoA  (cytosol)
   Genes: BC78_RS10525 or BC78_RS03995 or WP_000438788.1 or WP_000531953.1

7. O-Acylcarnitine acylhydrolase
   H2O + O-Acylcarnitine <=> R total + L-Carnitine + H+  (cytosol)
   Genes: BC78_RS20225 or WP_000815421.1

8. crotonobetainyl-CoA: carnitine CoA transferase, EC 2.8.3.21
   L-Carnitine + crotonobetainyl-CoA <=> L-Carnitinyl-CoA + crotonobetaine  (cytosol)
   Genes: BC78_RS23585

9. Butyrobetainyl-CoA conversion to crotonobetainyl-CoA
   gamma-butyrobetainyl-CoA + NAD+ <=> crotonobetainyl-CoA + H+ + NADH  (cytosol)

10. Acylcoa Hydrolase, Cis, Cis-11, 14-Eicosadienoyl Coenzyme A
   cis,cis-11,14-eicosadienoyl-CoA + H2O => CoA + Cis,Cis-11,14-Eicosadienoic Acid + H+  (cytosol)
   Genes: WP_000419057.1 or BC78_RS11385 or BC78_RS22070

11. (13Z,16Z)-Docosadi-13,16-enoyl-CoA hydrolase
   (13Z,16Z)-Docosadi-13,16-enoyl-CoA + H2O <=> CoA + 13,16-Docosadienoic acid + 2 H+  (cytosol)
   Genes: WP_000419057.1 or BC78_RS11385 or BC78_RS22070

12. fatty-acyl-ACP hydrolase, EC 3.1.2.21
   H2O + Octanoyl-ACP (n-C8:0ACP) => acyl carrier protein + H+ + octanoate (n-C8:0)  (cytosol)
   Genes: WP_000419057.1 or BC78_RS22070 or BC78_RS11385

13. Acetyl Coenzyme A Acp Transacylase, EC 2.3.1.38
   acyl carrier protein + Acetyl-CoA <=> Acetyl-ACP + CoA  (cytosol)
   Genes: BC78_RS18115 and BC78_RS18095

14. fatty-acyl-ACP hydrolase
   Decanoyl-ACP (n-C10:0ACP) + H2O <=> acyl carrier protein + caprate + H+  (cytosol)
   Genes: BC78_RS22070 or BC78_RS11385 or WP_000419057.1

15. Malonyl Coenzyme A-Acp Transacylase, EC 2.3.1.85
   acyl carrier protein + Malonyl-CoA <=> CoA + Malonyl-[acyl-carrier protein]  (cytosol)
   Genes: BC78_RS18110

16. (3S)-3-Hydroxyacyl-CoA:NAD+ oxidoreductase
   (S)-3-Hydroxyacyl-CoA + NAD+ <=> 3-Oxoacyl-CoA + H+ + NADH  (cytosol)
   Genes: BC78_RS04000

17. Palmitoyl Coenzyme A Hydrolase, EC 3.1.2.2
   clupanodonyl CoA + H2O => clupanodonic acid + CoA + H+  (cytosol)
   Genes: WP_000419057.1 or BC78_RS22070 or BC78_RS11385

18. Palmitoyl Coenzyme A Hydrolase, EC 3.1.2.2
   11Z,14Z,17Z-Eicosatrienoyl Coenzyme A + H2O => 11,14,17-Eicosatrienoic acid + CoA + H+  (cytosol)
   Genes: BC78_RS22070 or BC78_RS11385 or WP_000419057.1

19. Palmitoyl Coenzyme A Hydrolase, EC 3.1.2.2
   adrenyl coenzyme A + H2O => adrenic acid + CoA + H+  (cytosol)
   Genes: WP_000419057.1 or BC78_RS11385 or BC78_RS22070

20. Palmitoyl-CoA:retinol O-acyltransferase
   O2 + Palmitoyl-CoA (n-C16:0CoA) + All-trans-Retinol => Retinyl Palmitate + CoA + H2O  (cytosol)
   Genes: WP_000086722.1 or BC78_RS10735

21. (5-Glutamyl)-Peptide:Amino-Acid 5-Glutamyltransferase Arachidonic Acid Metabolism, EC 3.4.19.14
   H2O + leukotriene C4(2-) <=> L-glutamate + Leukotriene D4  (cytosol)
   Genes: WP_000513775.1